One subsystem of SRR9219885.asm1 (Gibbons-Lab/2021_microbiome_course_data), a genome-scale metabolic model of an organism or community that the file does not name: 159 reactions and 182 genes.
The model file names no subsystems; reactions are grouped by the subsystem or pathway that their identifiers have in BiGG, VMH, KEGG or MetaCyc, so a group may be only a fragment of its pathway.

1. P-aminobenzoyl-glutamate hydrolase
   4-aminobenzoyl-glutamate + H2O <=> 4-Aminobenzoate + L-Glutamate  (cytosol)
   Genes: k141_258_80 and k141_258_81

2. Dihydropteroate synthase, EC 2.5.1.15
   4-Aminobenzoate + 6-hydroxymethyl-dihydropterin pyrophosphate => Dihydropteroate + Diphosphate  (cytosol)
   Genes: k141_97_46

3. Dihydrofolate synthase, EC 6.3.2.12, 6.3.2.17
   ATP + Dihydropteroate + L-Glutamate => ADP + 7,8-Dihydrofolate + H+ + Phosphate  (cytosol)
   Genes: k141_118_130

4. Dihydrofolate reductase, EC 1.5.1.3
   7,8-Dihydrofolate + H+ + NADPH <=> NADP+ + 5,6,7,8-Tetrahydrofolate  (cytosol)
   Genes: k141_167_6 or k141_255_47 or k141_256_23 or k141_286_63 or k141_97_46

5. Gamma-glutamylcysteine synthetase, EC 6.3.2.2
   ATP + L-Cysteine + L-Glutamate => ADP + Gamma-L-Glutamyl-L-cysteine + H+ + Phosphate  (cytosol)
   Genes: k141_61_32

6. Glutathione synthetase, EC 6.3.2.3
   ATP + Gamma-L-Glutamyl-L-cysteine + Glycine => ADP + Reduced glutathione + H+ + Phosphate  (cytosol)
   Genes: k141_23_26

7. Formaldehyde glutathione ligase (spontaneous), EC 4.4.1.22
   Formaldehyde + Reduced glutathione <=> Hydroxymethylglutathione  (cytosol)
   Genes: none (spontaneous)

8. Formaldehyde dehydrogenase, EC 1.1.1.284
   Hydroxymethylglutathione + NAD+ <=> S-Formylglutathione + H+ + NADH  (cytosol)
   Genes: k141_239_15

9. S-Formylglutathione hydralase, EC 3.1.2.12
   S-Formylglutathione + H2O => Formate + Reduced glutathione + H+  (cytosol)
   Genes: k141_213_21 or k141_239_14

10. Glutathione oxidoreductase, EC 1.8.1.7
   Oxidized glutathione + H+ + NADPH <=> 2 Reduced glutathione + NADP+  (cytosol)
   Genes: k141_170_175 or k141_287_53 or k141_2_69 or (k141_170_175 and k141_270_41)

11. Glutamyl-tRNA synthetase, EC 6.1.1.17, 6.1.1.24
   ATP + L-Glutamate + TRNA (Glu) => AMP + L-Glutamyl-tRNA(Glu) + Diphosphate  (cytosol)
   Genes: k141_256_1 or k141_277_34

12. Glutamyl-tRNA reductase, EC 1.2.1.70
   L-Glutamyl-tRNA(Glu) + H+ + NADPH => L-Glutamate 1-semialdehyde + NADP+ + TRNA (Glu)  (cytosol)
   Genes: k141_76_7

13. Glutamate-1-semialdehyde aminotransferase, EC 5.4.3.8
   L-Glutamate 1-semialdehyde <=> 5-Amino-4-oxopentanoate  (cytosol)
   Genes: k141_34_21

14. Porphobilinogen synthase, EC 4.2.1.24
   2 5-Amino-4-oxopentanoate => 2 H2O + H+ + Porphobilinogen  (cytosol)
   Genes: k141_239_24

15. Hydroxymethylbilane synthase, EC 2.5.1.61, 4.3.1.8
   H2O + 4 Porphobilinogen => Hydroxymethylbilane + 4 Ammonium  (cytosol)
   Genes: k141_91_38

16. Uroporphyrinogen-III synthase, EC 4.2.1.75
   Hydroxymethylbilane => H2O + Uroporphyrinogen III  (cytosol)
   Genes: k141_170_31 or k141_91_37

17. Uroporphyrinogen methyltransferase, EC 2.1.1.107
   2 S-Adenosyl-L-methionine + Uroporphyrinogen III => 2 S-Adenosyl-L-homocysteine + Dihydrosirohydrochlorin + H+  (cytosol)
   Genes: k141_170_31 or k141_91_36

18. Sirohydrochlorin dehydrogenase (NAD), EC 1.3.1.76
   Dihydrosirohydrochlorin + NAD+ => H+ + NADH + Sirohydrochlorin  (cytosol)
   Genes: k141_170_31

19. Sirohydrochlorin ferrochelatase, EC 4.99.1.4
   Fe2+ + Sirohydrochlorin => 3 H+ + Siroheme  (cytosol)
   Genes: k141_170_31

20. Uroporphyrinogen decarboxylase (uroporphyrinogen III), EC 4.1.1.37
   4 H+ + Uroporphyrinogen III => 4 CO2 + Coproporphyrinogen III  (cytosol)
   Genes: k141_188_18

21. Coproporphyrinogen oxidase (O2 required), EC 1.3.3.3
   Coproporphyrinogen III + 2 H+ + O2 => 2 CO2 + 2 H2O + Protoporphyrinogen IX  (cytosol)
   Genes: k141_23_18 or k141_256_33 or (k141_226_33 and k141_23_18)

22. Protoporphyrinogen oxidase (aerobic), EC 1.3.3.4
   1.5 O2 + Protoporphyrinogen IX => 3 H2O + Protoporphyrin  (cytosol)
   Genes: k141_76_5 or k141_91_95

23. Ferrochelatase, EC 4.99.1.1
   Fe2+ + Protoporphyrin => 2 H+ + Protoheme  (cytosol)
   Genes: k141_250_5 or k141_254_116 or k141_256_28

24. Heme O synthase, EC 2.5.1.-
   Farnesyl diphosphate + H2O + Protoheme => Heme O C49H56FeN4O5 + Diphosphate  (cytosol)
   Genes: k141_251_16

25. Protoporphyrinogen oxidase (anaerobic), EC 1.3.3.4
   3 Fumarate + Protoporphyrinogen IX => Protoporphyrin + 3 Succinate  (cytosol)
   Genes: k141_91_95

26. Oxygen Independent coproporphyrinogen-III oxidase, EC 1.3.98.3, 1.3.99.22
   2 S-Adenosyl-L-methionine + Coproporphyrinogen III => 2 CO2 + 2 5'-Deoxyadenosine + 2 L-Methionine + Protoporphyrinogen IX  (cytosol)
   Genes: k141_226_33 or k141_23_18

27. 5'-deoxyadenosine nuclosidase
   5'-Deoxyadenosine + H2O => 5'-deoxyribose + Adenine  (cytosol)
   Genes: k141_34_26

28. O-Phospho-4-hydroxy-L-threonine:2-oxoglutarate aminotransferase, EC 2.6.1.52
   L-Glutamate + 2-Oxo-3-hydroxy-4-phosphobutanoate <=> 2-Oxoglutarate + O-Phospho-4-hydroxy-L-threonine  (cytosol)
   Genes: k141_44_2

29. 2-oxoglutarate decarboxylase, EC 4.1.1.71
   2-Oxoglutarate + H+ + Thiamine diphosphate => CO2 + Succinate semialdehyde-thiamin diphosphate anion  (cytosol)
   Genes: k141_118_80

30. 2-succinyl-6-hydroxy-2,4-cyclohexadiene 1-carboxylate synthase
   Isochorismate + Succinate semialdehyde-thiamin diphosphate anion => 2-Succinyl-6-hydroxy-2,4-cyclohexadiene-1-carboxylate + Pyruvate + Thiamine diphosphate  (cytosol)
   Genes: k141_118_80

31. O-succinylbenzoate-CoA synthase, EC 4.2.1.113
   2-Succinyl-6-hydroxy-2,4-cyclohexadiene-1-carboxylate => H2O + O-Succinylbenzoate  (cytosol)
   Genes: k141_118_41 or k141_118_77

32. O-succinylbenzoate-CoA ligase, EC 6.2.1.26
   ATP + CoA + O-Succinylbenzoate => AMP + Diphosphate + O-Succinylbenzoyl-CoA  (cytosol)
   Genes: k141_118_76 or k141_286_74

33. 1,4-dihydroxy-2-napthoyl-CoA synthase
   H+ + O-Succinylbenzoyl-CoA => 1,4-dihydroxy-2-napthoyl-CoA + H2O  (cytosol)
   Genes: k141_118_78

34. 1,4-dihydroxy-2-napthoyl-CoA thioesterase
   1,4-dihydroxy-2-napthoyl-CoA + H2O => CoA + 1,4-Dihydroxy-2-naphthoate + H+  (cytosol)
   Genes: k141_201_139 or k141_270_10

35. 1,4-dihydroxy-2-naphthoate octaprenyltransferase
   1,4-Dihydroxy-2-naphthoate + All-trans-Octaprenyl diphosphate => 2-Demethylmenaquinone 8 + CO2 + H+ + Diphosphate  (cytosol)
   Genes: k141_257_16

36. S-adenosylmethione:2-demethylmenaquinone methyltransferase
   2-Demethylmenaquinone 8 + S-Adenosyl-L-methionine => S-Adenosyl-L-homocysteine + H+ + Menaquinone 8  (cytosol)
   Genes: k141_91_80

37. L-aspartate oxidase
   L-Aspartate + Menaquinone 8 => H+ + Iminoaspartate + Menaquinol 8  (cytosol)
   Genes: k141_272_55

38. Quinolinate synthase, EC 2.5.1.72
   Dihydroxyacetone phosphate + Iminoaspartate => 2 H2O + Phosphate + Quinolinate  (cytosol)
   Genes: k141_201_132

39. Nicotinate-nucleotide diphosphorylase (carboxylating), EC 2.4.2.19
   2 H+ + 5-Phospho-alpha-D-ribose 1-diphosphate + Quinolinate => CO2 + Nicotinate D-ribonucleotide + Diphosphate  (cytosol)
   Genes: k141_286_5

40. 1,4-dihydroxy-2-naphthoate octaprenyltransferase, EC 2.5.1.74
   1,4-Dihydroxy-2-naphthoate + H+ + All-trans-Octaprenyl diphosphate => 2-Demethylmenaquinol 8 + CO2 + Diphosphate  (cytosol)
   Genes: k141_2_34 or k141_61_85

41. S-adenosylmethione:2-demthylmenaquinole methyltransferase (menaquinone 8), EC 2.1.1.163
   2-Demethylmenaquinol 8 + S-Adenosyl-L-methionine => S-Adenosyl-L-homocysteine + H+ + Menaquinol 8  (cytosol)
   Genes: k141_91_80

42. Naphthoate synthase, EC 4.1.3.36
   O-Succinylbenzoyl-CoA => CoA + 1,4-Dihydroxy-2-naphthoate  (cytosol)
   Genes: k141_118_78 or k141_286_75

43. 1-deoxy-D-xylulose 5-phosphate synthase, EC 2.2.1.7
   Glyceraldehyde 3-phosphate + H+ + Pyruvate => CO2 + 1-deoxy-D-xylulose 5-phosphate  (cytosol)
   Genes: k141_251_27

44. 1-deoxy-D-xylulose reductoisomerase, EC 1.1.1.267
   1-deoxy-D-xylulose 5-phosphate + H+ + NADPH => 2-C-methyl-D-erythritol 4-phosphate + NADP+  (cytosol)
   Genes: k141_34_38

45. 2-C-methyl-D-erythritol 4-phosphate cytidylyltransferase, EC 2.7.7.60
   2-C-methyl-D-erythritol 4-phosphate + CTP + H+ => 4-(cytidine 5'-diphospho)-2-C-methyl-D-erythritol + Diphosphate  (cytosol)
   Genes: k141_61_92 or k141_61_93

46. 4-(cytidine 5'-diphospho)-2-C-methyl-D-erythritol kinase, EC 2.7.1.148
   4-(cytidine 5'-diphospho)-2-C-methyl-D-erythritol + ATP => 2-phospho-4-(cytidine 5'-diphospho)-2-C-methyl-D-erythritol + ADP + H+  (cytosol)
   Genes: k141_76_9

47. 2-C-methyl-D-erythritol 2,4-cyclodiphosphate synthase, EC 4.6.1.12
   2-phospho-4-(cytidine 5'-diphospho)-2-C-methyl-D-erythritol => 2-C-methyl-D-erythritol 2,4-cyclodiphosphate + CMP  (cytosol)
   Genes: k141_61_92

48. 2C-methyl-D-erythritol 2,4 cyclodiphosphate dehydratase
   2-C-methyl-D-erythritol 2,4-cyclodiphosphate + NADH => 1-hydroxy-2-methyl-2-(E)-butenyl 4-diphosphate + H2O + NAD+  (cytosol)
   Genes: k141_128_62

49. 1-hydroxy-2-methyl-2-(E)-butenyl 4-diphosphate reductase (dmpp), EC 1.17.1.2
   1-hydroxy-2-methyl-2-(E)-butenyl 4-diphosphate + H+ + NADH => Dimethylallyl diphosphate + H2O + NAD+  (cytosol)
   Genes: k141_21_3 or k141_286_82

50. Dimethylallyltranstransferase, EC 2.5.1.1
   Dimethylallyl diphosphate + Isopentenyl diphosphate => Geranyl diphosphate + Diphosphate  (cytosol)
   Genes: k141_251_26 or k141_97_36

51. Geranyltranstransferase, EC 2.5.1.10
   Geranyl diphosphate + Isopentenyl diphosphate => Farnesyl diphosphate + Diphosphate  (cytosol)
   Genes: k141_251_26 or k141_34_39 or k141_97_36

52. Octaprenyl pyrophosphate synthase, EC 2.5.1.90
   Farnesyl diphosphate + 5 Isopentenyl diphosphate => All-trans-Octaprenyl diphosphate + 5 Diphosphate  (cytosol)
   Genes: k141_97_36

53. Hydroxybenzoate octaprenyltransferase, EC 2.5.1.39
   4-Hydroxybenzoate + All-trans-Octaprenyl diphosphate => 3-Octaprenyl-4-hydroxybenzoate + Diphosphate  (cytosol)
   Genes: k141_257_16

54. Octaprenyl-hydroxybenzoate decarboxylase, EC 4.1.1.98
   3-Octaprenyl-4-hydroxybenzoate + H+ => 2-Octaprenylphenol + CO2  (cytosol)
   Genes: k141_118_126 or k141_61_85 or k141_91_88 or (k141_118_126 and k141_91_88)

55. 2-Octaprenylphenol hydroxylase
   2-Octaprenylphenol + 0.5 O2 => 2-Octaprenyl-6-hydroxyphenol  (cytosol)
   Genes: k141_91_82

56. 2-Octaprenylphenol hydroxylase (NADPH)
   2-Octaprenylphenol + H+ + NADPH + O2 => 2-Octaprenyl-6-hydroxyphenol + H2O + NADP+  (cytosol)
   Genes: k141_144_20

57. Undecaprenyl diphosphate synthase, EC 2.5.1.31
   Farnesyl diphosphate + 8 Isopentenyl diphosphate + H+ => 8 Diphosphate + Undecaprenyl diphosphate  (cytosol)
   Genes: k141_34_39 or (k141_34_39 and k141_97_36)

58. Isopentenyl-diphosphate D-isomerase, EC 5.3.3.2
   Isopentenyl diphosphate <=> Dimethylallyl diphosphate  (cytosol)
   Genes: k141_144_36 or k141_287_58

59. 1-hydroxy-2-methyl-2-(E)-butenyl 4-diphosphate reductase (ipdp), EC 1.17.1.2
   1-hydroxy-2-methyl-2-(E)-butenyl 4-diphosphate + H+ + NADH => H2O + Isopentenyl diphosphate + NAD+  (cytosol)
   Genes: k141_21_3 or k141_286_82

60. Pyridoxine 5'-phosphate synthase
   1-deoxy-D-xylulose 5-phosphate + NAD+ + O-Phospho-4-hydroxy-L-threonine => CO2 + 2 H2O + H+ + NADH + Pyridoxine 5'-phosphate + Phosphate  (cytosol)
   Genes: k141_286_57 or (k141_272_45 and k141_286_57)

61. Pyridoxine 5'-phosphate oxidase, EC 1.4.3.5
   O2 + Pyridoxine 5'-phosphate => Hydrogen peroxide + Pyridoxal 5'-phosphate  (cytosol)
   Genes: k141_270_58

62. D-alanine transaminase
   D-Alanine + Pyridoxal 5'-phosphate => Pyridoxamine 5'-phosphate + Pyruvate  (cytosol)
   Genes: k141_201_6 or k141_272_32 or (k141_201_6 and k141_272_32)

63. Pyridoxamine 5'-phosphate oxidase, EC 1.4.3.5
   H2O + O2 + Pyridoxamine 5'-phosphate => Hydrogen peroxide + Ammonium + Pyridoxal 5'-phosphate  (cytosol)
   Genes: k141_270_58

64. Alanine transaminase
   L-Alanine + Pyridoxal 5'-phosphate => Pyridoxamine 5'-phosphate + Pyruvate  (cytosol)
   Genes: k141_201_6 or k141_272_32 or (k141_201_6 and k141_272_32)

65. Pyridoxal 5-phosphate phosphatase, EC 3.1.3.74
   H2O + Pyridoxal 5'-phosphate => Phosphate + Pyridoxal  (cytosol)
   Genes: k141_201_116 or k141_273_15 or k141_277_29 or k141_91_58

66. Pyridoxal kinase, EC 2.7.1.35
   ATP + Pyridoxal => ADP + H+ + Pyridoxal 5'-phosphate  (cytosol)
   Genes: k141_256_16 or k141_270_60

67. Pyridoxine 5-phosphate phosphatase, EC 3.1.3.74
   H2O + Pyridoxine 5'-phosphate => Phosphate + Pyridoxine  (cytosol)
   Genes: k141_201_116

68. Pyridoxine kinase, EC 2.7.1.35
   ATP + Pyridoxine => ADP + H+ + Pyridoxine 5'-phosphate  (cytosol)
   Genes: k141_256_16 or k141_270_60

69. Thiazole phosphate synthesis
   ATP + L-Cysteine + 1-deoxy-D-xylulose 5-phosphate + L-Tyrosine => 4-Hydroxy-benzyl alcohol + 4-Methyl-5-(2-phosphoethyl)-thiazole + L-Alanine + AMP + CO2 + H2O + H+ + Diphosphate  (cytosol)
   Genes: k141_188_11 or k141_201_53 or k141_251_30 or k141_270_16 or k141_272_9 or (k141_188_13 and k141_251_24) or (k141_188_13 and k141_270_16) or (k141_188_13 and k141_272_9) or (k141_201_53 and k141_270_16) or (k141_201_53 and k141_272_9) or (k141_188_11 and k141_251_24 and k141_272_9) or (k141_188_10 and k141_188_11 and k141_188_13 and k141_251_23 and k141_251_24) or (k141_188_10 and k141_188_11 and k141_188_13 and k141_251_24 and k141_272_9) or (k141_188_10 and k141_188_11 and k141_188_12 and k141_188_13 and k141_251_24 and k141_272_9)

70. Thiamine-phosphate diphosphorylase, EC 2.5.1.3
   2-Methyl-4-amino-5-hydroxymethylpyrimidine diphosphate + 4-Methyl-5-(2-phosphoethyl)-thiazole + H+ => Diphosphate + Thiamin monophosphate  (cytosol)
   Genes: k141_188_14 or k141_237_6

71. Thiamine-phosphate kinase, EC 2.7.4.16
   ATP + Thiamin monophosphate => ADP + Thiamine diphosphate  (cytosol)
   Genes: k141_251_24 or k141_251_30

72. Thiamin pyrophosphatase, EC 3.6.1.-, 3.6.1.15
   H2O + Thiamine diphosphate => H+ + Phosphate + Thiamin monophosphate  (cytosol)
   Genes: k141_23_19 or k141_254_10

73. Biotin synthase (ala-L producing)
   L-Cysteine + Dethiobiotin <=> L-Alanine + Biotin + 2 H+  (cytosol)
   Genes: k141_201_106

74. Biotin synthase, EC 2.8.1.6
   Dethiobiotin + 2 Sulfur <=> Biotin + Hydrogen sulfide  (cytosol)
   Genes: k141_201_106

75. 2-succinyl-5-enolpyruvyl-6-hydroxy-3-cyclohexene-1-carboxylate synthase, EC 2.2.1.9
   2-Oxoglutarate + H+ + Isochorismate => 2-succinyl-5-enolpyruvyl-6-hydroxy-3-cyclohexene-1-carboxylate + CO2  (cytosol)
   Genes: k141_118_80

76. 2-succinyl-6-hydroxy-2,4-cyclohexadiene 1-carboxylate synthase, EC 4.2.99.20
   2-succinyl-5-enolpyruvyl-6-hydroxy-3-cyclohexene-1-carboxylate => 2-Succinyl-6-hydroxy-2,4-cyclohexadiene-1-carboxylate + Pyruvate  (cytosol)
   Genes: k141_118_79 or k141_118_80

77. 4-Hydroxy-L-threonine synthase, EC 4.2.3.1
   H2O + O-Phospho-4-hydroxy-L-threonine => 4-Hydroxy-L-threonine + Phosphate  (cytosol)
   Genes: k141_186_6

78. 4-Hydroxy-L-threonine kinase, EC 2.7.1
   4-Hydroxy-L-threonine + ATP => ADP + H+ + O-Phospho-4-hydroxy-L-threonine  (cytosol)
   Genes: k141_186_7

79. 4-amino-4-deoxychorismate synthase, EC 2.6.1.85
   Chorismate + L-Glutamine => 4-amino-4-deoxychorismate + L-Glutamate  (cytosol)
   Genes: k141_139_120 or k141_170_23 or (k141_139_120 and k141_170_23)

80. 4-aminobenzoate synthase, EC 4.1.3.38
   4-amino-4-deoxychorismate => 4-Aminobenzoate + H+ + Pyruvate  (cytosol)
   Genes: k141_139_120 or k141_170_23 or k141_254_48 or k141_254_49 or k141_257_15

81. Adenosyl cobinamide kinase, EC 2.7.1.156
   Adenosyl cobinamide + ATP => Adenosyl cobinamide phosphate + ADP + H+  (cytosol)
   Genes: k141_18_2 or k141_254_39

82. 4-amino-2-methyl-5-phosphomethylpyrimidine synthetase
   5-amino-1-(5-phospho-D-ribosyl)imidazole + H2O + NAD+ => 4-Amino-2-methyl-5-phosphomethylpyrimidine + 2 Formate + 3 H+ + NADH  (cytosol)
   Genes: k141_188_15

83. Phosphomethylpyrimidine kinase, EC 2.7.4.7
   4-Amino-2-methyl-5-phosphomethylpyrimidine + ATP => 2-Methyl-4-amino-5-hydroxymethylpyrimidine diphosphate + ADP  (cytosol)
   Genes: k141_237_6

84. 2-Methyl-4-amino-5-hydroxymethylpyrimidine diphosphatase
   2-Methyl-4-amino-5-hydroxymethylpyrimidine diphosphate + H2O => 4-Amino-2-methyl-5-phosphomethylpyrimidine + H+ + Phosphate  (cytosol)
   Genes: k141_254_10 or k141_273_15

85. Aspartate 1-decarboxylase, EC 4.1.1.11, 4.1.1.15
   L-Aspartate + H+ => Beta-Alanine + CO2  (cytosol)
   Genes: k141_147_5 or k141_244_6

86. Pantothenate synthase, EC 6.3.2.1
   Beta-Alanine + ATP + (R)-Pantoate => AMP + H+ + (R)-Pantothenate + Diphosphate  (cytosol)
   Genes: k141_244_3

87. Pantothenate kinase, EC 2.7.1.33
   ATP + (R)-Pantothenate => D-4'-Phosphopantothenate + ADP + H+  (cytosol)
   Genes: k141_13_3

88. Phosphopantothenate-cysteine ligase, EC 6.3.2.5
   D-4'-Phosphopantothenate + CTP + L-Cysteine => N-((R)-4-Phosphopantothenoyl)-L-cysteine + CMP + H+ + Diphosphate  (cytosol)
   Genes: k141_287_27

89. Phosphopantothenoylcysteine decarboxylase, EC 4.1.1.36
   N-((R)-4-Phosphopantothenoyl)-L-cysteine + H+ => CO2 + Pantetheine 4'-phosphate  (cytosol)
   Genes: k141_287_27

90. Pantetheine-phosphate adenylyltransferase, EC 2.7.7.3
   ATP + H+ + Pantetheine 4'-phosphate => Dephospho-CoA + Diphosphate  (cytosol)
   Genes: k141_287_32

91. Dephospho-CoA kinase, EC 2.7.1.24
   ATP + Dephospho-CoA => ADP + CoA + H+  (cytosol)
   Genes: k141_286_10

92. L-aspartate oxidase
   L-Aspartate + Ubiquinone-8 => H+ + Iminoaspartate + Ubiquinol-8  (cytosol)
   Genes: k141_272_55

93. L-aspartate oxidase, EC 1.5.99
   L-Aspartate + Fumarate => H+ + Iminoaspartate + Succinate  (cytosol)
   Genes: k141_272_55

94. L-aspartate oxidase, EC 1.4.3.16
   L-Aspartate + O2 => Hydrogen peroxide + H+ + Iminoaspartate  (cytosol)
   Genes: k141_272_55

95. Biotin synthase, EC 2.8.1.6
   S-Adenosyl-L-methionine + Dethiobiotin + Sulfur => Biotin + 5'-Deoxyadenosine + H+ + L-Methionine  (cytosol)
   Genes: k141_201_106

96. Chorismate pyruvate lyase, EC 4.1.3.40
   Chorismate => 4-Hydroxybenzoate + Pyruvate  (cytosol)
   Genes: k141_254_49 or k141_257_15

97. Cob I yrinate a c diamide adenosyltransferase 1
   ATP + Cob-I-yrinate-a-c-diamide + H+ <=> Adenosyl-cobyrinate-a-c-diamide + Inorganic triphosphate  (cytosol)
   Genes: k141_120_8 or k141_258_14

98. Cob I yrinate a c diamide adenosyltransferase 2
   ATP + Cob-I-yrinate-a-c-diamide + H2O => Adenosyl-cobyrinate-a-c-diamide + Phosphate + Diphosphate  (cytosol)
   Genes: k141_256_47

99. 3,4-Dihydroxy-2-butanone-4-phosphate synthase, EC 4.1.99.12
   D-Ribulose 5-phosphate => 3,4-dihydroxy-2-butanone 4-phosphate + Formate  (cytosol)
   Genes: k141_258_23 or k141_73_32

100. Riboflavin synthase, EC 2.5.1.78, 2.5.1.9
   4-(1-D-Ribitylamino)-5-aminouracil + 3,4-dihydroxy-2-butanone 4-phosphate => 6,7-Dimethyl-8-(1-D-ribityl)lumazine + 2 H2O + Phosphate  (cytosol)
   Genes: k141_251_32 or k141_270_32 or (k141_251_32 and k141_270_32)

101. Riboflavin synthase, EC 2.5.1.9
   2 6,7-Dimethyl-8-(1-D-ribityl)lumazine => 4-(1-D-Ribitylamino)-5-aminouracil + Riboflavin C17H20N4O6  (cytosol)
   Genes: k141_251_32 or k141_270_32 or (k141_251_32 and k141_270_32)

102. Flavin reductase, EC 1.5.1.30, 1.5.1.41
   H+ + NADPH + Riboflavin C17H20N4O6 => NADP+ + Reduced riboflavin  (cytosol)
   Genes: k141_91_89 or (k141_61_110 and k141_61_111)

103. Flavin reductase (NAD), EC 1.5.1.36, 1.5.1.41
   H+ + NADH + Riboflavin C17H20N4O6 => NAD+ + Reduced riboflavin  (cytosol)
   Genes: k141_91_89

104. Riboflavin kinase, EC 2.7.1.26
   ATP + Riboflavin C17H20N4O6 => ADP + FMN C17H19N4O9P + H+  (cytosol)
   Genes: k141_286_86

105. FMN adenylyltransferase, EC 2.7.7.2
   ATP + FMN C17H19N4O9P + H+ => FAD + Diphosphate  (cytosol)
   Genes: k141_286_86

106. FMN reductase, EC 1.5.1.-, 1.5.1.36, 1.5.1.39, 1.5.1.41, 1.5.1.42
   FMN C17H19N4O9P + H+ + NADH => Reduced FMN + NAD+  (cytosol)
   Genes: k141_21_29 or k141_2_26 or k141_91_89

107. FMN reductase, EC 1.5.1.-, 1.5.1.38, 1.5.1.39
   FMN C17H19N4O9P + H+ + NADPH => Reduced FMN + NADP+  (cytosol)
   Genes: k141_21_29 or k141_91_89 or (k141_61_110 and k141_61_111)

108. 2,3-dihydroxybenzoylserine hydrolase
   2,3-dihydroxybenzoylserine + H2O => 2,3-Dihydroxybenzoate + L-Serine  (cytosol)

109. 2,3-dihydro-2,3-dihydroxybenzoate dehydrogenase, EC 1.3.1.28
   2,3-Dihydro-2,3-dihydroxybenzoate + NAD+ <=> 2,3-Dihydroxybenzoate + H+ + NADH  (cytosol)
   Genes: k141_224_32 or k141_254_52

110. 2,3-dihydroxybenzoate adenylate synthase, EC 2.7.7.58
   2,3-Dihydroxybenzoate + ATP + H+ => (2,3-Dihydroxybenzoyl)adenylate + Diphosphate  (cytosol)
   Genes: k141_224_34

111. Enterochelin synthase
   3 (2,3-Dihydroxybenzoyl)adenylate + 3 L-seryl-AMP => 6 AMP + Enterochelin + 10 H+  (cytosol)
   Genes: k141_224_46

112. (L-seryl)adenylate synthase
   ATP + H+ + L-Serine <=> Diphosphate + L-seryl-AMP  (cytosol)
   Genes: k141_224_42

113. Dihydromonapterin reductase
   Dihydromonapterin + H+ + NADPH => NADP+ + Tetrahydromonapterin  (cytosol)
   Genes: k141_167_6

114. DTBTST
   2 S-Adenosyl-L-methionine + Dethiobiotin + Sulfur => Biotin + 2 5'-Deoxyadenosine + 2 L-Methionine  (cytosol)
   Genes: k141_201_106

115. 1-Deoxy-D-xylulose kinase, EC 2.7.1
   ATP + 1-deoxy-D-xylulose => ADP + 1-deoxy-D-xylulose 5-phosphate + H+  (cytosol)
   Genes: k141_219_35

116. Erythrose 4-phosphate dehydrogenase, EC 1.2.1.72
   D-Erythrose 4-phosphate + H2O + NAD+ <=> 4-Phospho-D-erythronate + 2 H+ + NADH  (cytosol)
   Genes: k141_139_88 or k141_220_5

117. Erythronate 4-phosphate (4per) dehydrogenase, EC 1.1.1.290
   4-Phospho-D-erythronate + NAD+ <=> H+ + NADH + 2-Oxo-3-hydroxy-4-phosphobutanoate  (cytosol)
   Genes: k141_118_135 or k141_144_14

118. FAD reductase, EC 1.5.1.36, 1.5.1.37, 1.5.1.45
   FAD + H+ + NADH => FADH2 + NAD+  (cytosol)
   Genes: k141_91_89

119. FAD reductase, EC 1.5.1.30, 1.5.1.45
   FAD + H+ + NADPH => FADH2 + NADP+  (cytosol)
   Genes: k141_61_110 and k141_61_111

120. GDP diphosphokinase, EC 2.7.6.5
   ATP + GDP => AMP + H+ + Guanosine 3',5'-bis(diphosphate)  (cytosol)
   Genes: k141_255_92 or k141_287_15

121. Guanosine-3',5'-bis(diphosphate) 3'-diphosphatase, EC 3.1.7.2
   H2O + Guanosine 3',5'-bis(diphosphate) => GDP + Diphosphate  (cytosol)
   Genes: k141_255_95 or k141_287_15

122. Glutathione hydralase (periplasmic), EC 3.4.19.13
   Reduced glutathione + H2O => Cys Gly + L-Glutamate  (periplasm)
   Genes: k141_170_105

123. GTP cyclohydrolase I, EC 3.5.4.16
   GTP + H2O => 2-Amino-4-hydroxy-6-(erythro-1,2,3-trihydroxypropyl)dihydropteridine triphosphate + Formate + H+  (cytosol)
   Genes: k141_213_20 or k141_34_9

124. Dihydroneopterin triphosphate pyrophosphatase, EC 3.6.1.67
   2-Amino-4-hydroxy-6-(erythro-1,2,3-trihydroxypropyl)dihydropteridine triphosphate + H2O => Dihydroneopterin monophosphate + H+ + Diphosphate  (cytosol)
   Genes: k141_139_174 or k141_139_69 or k141_245_33 or k141_255_44 or k141_286_13 or k141_91_54

125. Dihydroneopterin monophosphate dephosphorylase, EC 3.6.1.-
   Dihydroneopterin monophosphate + H2O => Dihydroneopterin + Phosphate  (cytosol)
   Genes: k141_139_174 or k141_239_35 or k141_245_33 or k141_255_44 or k141_91_54

126. Dihydroneopterin aldolase reversible, EC 4.1.2.25
   Dihydroneopterin <=> 6-hydroxymethyl dihydropterin + Glycolaldehyde  (cytosol)
   Genes: k141_2_52 or k141_73_21

127. 6-hydroxymethyl-dihydropterin pyrophosphokinase, EC 2.7.6.3
   6-hydroxymethyl dihydropterin + ATP => 6-hydroxymethyl-dihydropterin pyrophosphate + AMP + H+  (cytosol)
   Genes: k141_34_9 or k141_97_46

128. GTP cyclohydrolase II (25drapp), EC 3.5.4.25
   GTP + 3 H2O => 2,5-Diamino-6-(ribosylamino)-4-(3H)-pyrimidinone 5'-phosphate + Formate + 2 H+ + Diphosphate  (cytosol)
   Genes: k141_258_23 or k141_73_32

129. Diaminohydroxyphosphoribosylaminopryrimidine deaminase (25drapp), EC 3.5.4.26
   2,5-Diamino-6-(ribosylamino)-4-(3H)-pyrimidinone 5'-phosphate + H2O + H+ => 5-Amino-6-(5'-phosphoribosylamino)uracil + Ammonium  (cytosol)
   Genes: k141_251_33

130. 5-amino-6-(5-phosphoribosylamino)uracil reductase, EC 1.1.1.193
   5-Amino-6-(5'-phosphoribosylamino)uracil + H+ + NADPH => 5-Amino-6-(5'-phosphoribitylamino)uracil + NADP+  (cytosol)
   Genes: k141_251_33

131. Pyrimidine phosphatase, EC 3.1.3.-, 3.1.3.104
   5-Amino-6-(5'-phosphoribitylamino)uracil + H2O => 4-(1-D-Ribitylamino)-5-aminouracil + Phosphate  (cytosol)
   Genes: k141_201_33 or k141_251_32 or k141_28_12 or k141_91_46

132. GTP diphosphokinase, EC 2.7.6.5
   ATP + GTP => AMP + Guanosine 3'-diphosphate 5'-triphosphate + H+  (cytosol)
   Genes: k141_255_92 or k141_287_15

133. Guanosine 3'-diphosphate 5'-triphosphate 3'-diphosphatase, EC 3.1.7.2
   Guanosine 3'-diphosphate 5'-triphosphate + H2O => GTP + Diphosphate  (cytosol)
   Genes: k141_255_95 or k141_287_15

134. Guanosine-5'-triphosphate,3'-diphosphate diphosphatase, EC 3.6.1.11, 3.6.1.40
   Guanosine 3'-diphosphate 5'-triphosphate + H2O => H+ + Phosphate + Guanosine 3',5'-bis(diphosphate)  (cytosol)
   Genes: k141_128_45 or k141_91_14

135. Hydroxyethylthiazole kinase, EC 2.7.1.50
   4-Methyl-5-(2-hydroxyethyl)-thiazole + ATP => 4-Methyl-5-(2-phosphoethyl)-thiazole + ADP + H+  (cytosol)
   Genes: k141_237_7 or k141_251_23

136. Hydroxymethylpyrimidine kinase (ATP), EC 2.7.1.49
   4-Amino-5-hydroxymethyl-2-methylpyrimidine + ATP => 4-Amino-2-methyl-5-phosphomethylpyrimidine + ADP + H+  (cytosol)
   Genes: k141_237_6 or k141_256_11 or k141_256_16 or k141_270_60

137. Isochorismate synthase, EC 5.4.4.2
   Chorismate <=> Isochorismate  (cytosol)
   Genes: k141_118_81 or k141_224_35

138. Isochorismatase, EC 3.3.2.1
   H2O + Isochorismate => 2,3-Dihydro-2,3-dihydroxybenzoate + Pyruvate  (cytosol)
   Genes: k141_224_33

139. Lipoate-ATP adenylate transferase, EC 2.7.7.63, 6.3.1.20
   ATP + Lipoate + H+ => Lipoyl-AMP + Diphosphate  (cytosol)
   Genes: k141_186_26

140. Lipoyl-adenylate protein ligase
   Lipoyl-AMP => AMP + Lipoate (protein bound)  (cytosol)
   Genes: k141_186_26

141. 3-methyl-2-oxobutanoate hydroxymethyltransferase, EC 2.1.2.11
   3-Methyl-2-oxobutanoate + H2O + 5,10-Methylenetetrahydrofolate => 2-Dehydropantoate + 5,6,7,8-Tetrahydrofolate  (cytosol)
   Genes: k141_244_2

142. 2-dehydropantoate 2-reductase, EC 1.1.1.169
   2-Dehydropantoate + H+ + NADPH => NADP+ + (R)-Pantoate  (cytosol)
   Genes: k141_251_22 or k141_91_10

143. NAD diphosphatase, EC 3.6.1.22, 3.6.1.9
   H2O + NAD+ => AMP + 2 H+ + NMN  (cytosol)
   Genes: k141_188_17 or k141_256_9

144. Nicotinamide-nucleotide adenylyltransferase, EC 2.7.7.1, 2.7.7.18
   ATP + H+ + NMN => NAD+ + Diphosphate  (cytosol)
   Genes: k141_186_22 or k141_277_10

145. Nicotinamide-nucleotide amidase, EC 3.5.1.42
   H2O + NMN => Ammonium + Nicotinate D-ribonucleotide  (cytosol)
   Genes: k141_61_39

146. NMN nucleosidase, EC 3.2.2.14
   H2O + NMN => H+ + Nicotinamide + Alpha-D-Ribose 5-phosphate  (cytosol)
   Genes: k141_277_15

147. Nicotinamidase, EC 3.5.1.19
   H2O + Nicotinamide => Nicotinate + Ammonium  (cytosol)
   Genes: k141_139_77 or k141_91_69

148. Nicotinic acid mononucleotide pyrophosphorylase, EC 6.3.4.21
   ATP + H2O + Nicotinate + 5-Phospho-alpha-D-ribose 1-diphosphate => ADP + Nicotinate D-ribonucleotide + Phosphate + Diphosphate  (cytosol)
   Genes: k141_21_23

149. NAD kinase, EC 2.7.1.23
   ATP + NAD+ => ADP + H+ + NADP+  (cytosol)
   Genes: k141_69_57

150. NAD synthase (nh3), EC 6.3.1.5, 6.3.5.1
   ATP + Deamino-NAD+ + Ammonium => AMP + H+ + NAD+ + Diphosphate  (cytosol)
   Genes: k141_139_49

151. Nmn hydrolysis, EC 3.1.3.-, 3.1.3.5
   H2O + NMN => Phosphate + N Ribosylnicotinamide  (extracellular space)
   Genes: k141_61_112

152. Pyridoxamine kinase, EC 2.7.1.35
   ATP + Pyridoxamine => ADP + H+ + Pyridoxamine 5'-phosphate  (cytosol)
   Genes: k141_256_16 or k141_270_60

153. Ribosylnicotinamide kinase, EC 2.7.1.22
   ATP + N Ribosylnicotinamide => ADP + H+ + NMN  (cytosol)
   Genes: k141_186_22

154. L threonine phosphate decarboxylase, EC 4.1.1.81
   H+ + L-Threonine O-3-phosphate => D-1-Aminopropan-2-ol O-phosphate + CO2  (cytosol)
   Genes: k141_211_70

155. Thiamine kinase, EC 2.7.1.89
   ATP + Thiamin => ADP + H+ + Thiamin monophosphate  (cytosol)
   Genes: k141_254_39

156. Tyrosine lyase, EC 4.1.99.19
   S-Adenosyl-L-methionine + NADPH + L-Tyrosine => P-Cresol + 5'-Deoxyadenosine + Dehydroglycine + H+ + L-Methionine + NADP+  (cytosol)
   Genes: k141_188_11

157. Fe(III) reduction
   FADH2 + 2 Iron (Fe3+) => FAD + 2 Fe2+ + 2 H+  (cytosol)
   Genes: k141_91_89

158. Iron-sulfur cluster repair
   [3Fe-4S] damaged iron-sulfur cluster + Fe2+ => [4Fe-4S] iron-sulfur cluster  (cytosol)
   Genes: k141_22_13

159. Iron-sulfur cluster damage (nitrous oxide, spontaneous)
   2 [4Fe-4S] iron-sulfur cluster + 2 H+ + 2 Nitric oxide => 2 [3Fe-4S] damaged iron-sulfur cluster + 2 Iron (Fe3+) + H2O + Nitrous oxide  (cytosol)
   Genes: none (spontaneous)

Genes: k141_254_10, k141_273_15, k141_258_80, k141_258_81, k141_186_7, k141_186_6, k141_34_26, k141_139_120, k141_170_23, k141_254_48, k141_254_49, k141_257_15, k141_18_2, k141_254_39, k141_201_6, k141_272_32, k141_91_80, k141_188_15, k141_251_33, k141_147_5, k141_244_6, k141_272_55, k141_201_106, k141_76_9, k141_120_8, k141_258_14, k141_256_47, k141_23_18, k141_256_33, k141_226_33, k141_258_23, k141_73_32, k141_224_32, k141_254_52, k141_224_34, k141_167_6, k141_255_47, k141_256_23, k141_286_63, k141_97_46, k141_118_130, k141_257_16, k141_2_34, k141_61_85, k141_118_78, k141_201_139, k141_270_10, k141_2_52, k141_73_21, k141_251_26, k141_97_36, k141_21_3, k141_286_82, k141_139_174, k141_239_35, k141_245_33, k141_255_44, k141_91_54, k141_139_69, k141_286_13, k141_286_10, k141_251_22, k141_91_10, k141_34_38, k141_251_27, k141_219_35, k141_139_88, k141_220_5, k141_224_46, k141_91_89, k141_61_110, k141_61_111, k141_239_15, k141_250_5, k141_254_116, k141_256_28, k141_22_13, k141_286_86, k141_21_29, k141_2_26, k141_34_21, k141_255_92, k141_287_15, k141_255_95, k141_61_32, k141_76_7, k141_256_1, k141_277_34, k141_34_39, k141_170_175, k141_287_53, k141_2_69, k141_270_41, k141_170_105, k141_23_26, k141_213_20, k141_34_9, k141_128_45, k141_91_14, k141_251_16, k141_237_7, k141_251_23, k141_91_38, k141_237_6, k141_256_11, k141_256_16, k141_270_60, k141_118_81, k141_224_35, k141_224_33, k141_144_36, k141_287_58, k141_186_26, k141_128_62, k141_61_92, k141_61_93, k141_244_2, k141_188_17, k141_256_9, k141_69_57, k141_139_49, k141_21_23, k141_186_22, k141_277_10, k141_61_39, k141_277_15, k141_61_112, k141_139_77, k141_91_69, k141_286_5, k141_286_75, k141_44_2, k141_118_126, k141_91_88, k141_91_82, k141_144_20, k141_118_80, k141_244_3, k141_270_58, k141_286_57, k141_272_45, k141_201_116, k141_118_135, k141_144_14, k141_201_33, k141_251_32, k141_28_12, k141_91_46, k141_13_3, k141_239_24, k141_287_27, k141_76_5, k141_91_95, k141_287_32, k141_277_29, k141_91_58, k141_201_132, k141_270_32, k141_224_42, k141_213_21, k141_239_14, k141_118_79, k141_170_31, k141_118_76, k141_286_74, k141_118_41, k141_118_77, k141_23_19, k141_211_70, k141_188_11, k141_201_53, k141_251_30, k141_270_16, k141_272_9, k141_188_13, k141_251_24, k141_188_10, k141_188_12, k141_188_14, k141_91_36, k141_91_37, k141_188_18

Subsystem: Cofactor and Prosthetic Group Biosynthesis